Path2Models BMID000000141160: Lysine biosynthesis
Organism: Campylobacter hominis (strain ATCC BAA-381 / LMG 19568 / NCTC 13146 / CH001A)
15 reactions and 24 genes.
The model assigns no subsystems; reactions are grouped by the KEGG pathway of their KEGG reaction, so a group may be only a fragment of its pathway. Arrows are two-way because the pipeline did not curate directions.

reaction | equation | compartment | EC | gene rule | PMID
ATP:L-aspartate 4-phosphotransferase | ATP + L-aspartate(1-) ⇌ 4-phosphonato-L-aspartic acid(2-) + ADP | intracellular | 2.7.2.4 | CHAB381_0999 or MetaCyc_GHCX_1003_MONOMER | -
L-Aspartate-4-semialdehyde:NADP+ oxidoreductase (phosphorylating) | H(+) + 4-phosphonato-L-aspartic acid(2-) + NADPH ⇌ L-aspartate 4-semialdehyde + NADP(+) + phosphate | intracellular | 1.2.1.11 | CHAB381_1243 or MetaCyc_GHCX_1247_MONOMER | -
L-Homoserine:NAD+ oxidoreductase | H(+) + NADH(2-) + L-aspartate 4-semialdehyde ⇌ L-homoserine zwitterion + NAD(+) | intracellular | 1.1.1.3 | CHAB381_0217 | -
L-homoserine:NADP+ oxidoreductase | H(+) + L-aspartate 4-semialdehyde + NADPH ⇌ L-homoserine zwitterion + NADP(+) | intracellular | 1.1.1.3 | CHAB381_0217 or MetaCyc_GHCX_219_MONOMER | -
2,3,4,5-Tetrahydrodipicolinate:NADP+ oxidoreductase | H(+) + NADPH + (S)-2,3-dihydrodipicolinate ⇌ (S)-2,3,4,5-tetrahydrodipicolinate(2-) + NADP(+) | intracellular | 1.3.1.26 | CHAB381_1358 | -
2,3,4,5-Tetrahydrodipicolinate:NAD+ oxidoreductase | H(+) + NADH(2-) + (S)-2,3-dihydrodipicolinate ⇌ (S)-2,3,4,5-tetrahydrodipicolinate(2-) + NAD(+) | intracellular | 1.3.1.26 | CHAB381_1358 | -
N6-(L-1,3-Dicarboxypropyl)-L-lysine:NAD+ oxidoreductase (L-lysine-forming) | H2O + L-saccharopine + NAD(+) ⇌ H(+) + NADH(2-) + 2-oxoglutarate + L-lysinium(1+) | intracellular | 1.5.1.7 | CHAB381_0061 or MetaCyc_GHCX_62_MONOMER | -
meso-2,6-diaminoheptanedioate carboxy-lyase (L-lysine-forming) | H(+) + meso-2,6-diaminopimelic acid dizwitterion ⇌ CO(2) + L-lysinium(1+) | intracellular | 4.1.1.20 | CHAB381_1301 or MetaCyc_GHCX_1305_MONOMER | -
Succinyl-CoA:2,3,4,5-tetrahydropyridine-2,6-dicarboxylate N-succinyltransferase | H2O + (S)-2,3,4,5-tetrahydrodipicolinate(2-) + succinyl-CoA(5-) ⇌ CoA + L-2-succinylamino-6-oxoheptanedioate(3-) | intracellular | 2.3.1.117 | CHAB381_1181 | -
R04336 | H(+) + H2O + (S)-2,3,4,5-tetrahydrodipicolinate(2-) ⇌ (S)-2-amino-6-oxopimelate | intracellular | 3.5.99.- | - | -
L-aspartate-4-semialdehyde hydro-lyase [adding pyruvate and cyclizing; (2S,4S)-4-hydroxy-2,3,4,5-tetrahydrodipicolinate-forming] | pyruvate + L-aspartate 4-semialdehyde ⇌ H(+) + H2O + (4S)-4-hydroxy-2,3,4,5-tetrahydro-(2S)-dipicolinate | intracellular | 4.3.3.-, 4.3.3.7 | CHAB381_0583 or CHAB381_1055 or MetaCyc_GHCX_588_MONOMER | -
UDP-N-acetylmuramoyl-L-alanyl-D-glutamyl-meso-2,6-diaminoheptanedioate:D-alanyl-D-alanine ligase(ADP-forming) | H(+) + UDP-N-acetylmuramoyl-L-alanyl-D-glutamyl-6-carboxy-L-lysyl-D-alanyl-D-alanine + ADP + phosphate ⇌ UDP-N-acetylmuramoyl-L-alanyl-D-gamma-glutamyl-meso-2,6-diaminoheptanedioate(4-) + ATP + D-alanyl-D-alanine | intracellular | 6.3.2.10, 6.3.2.15 | CHAB381_0931 or MetaCyc_GHCX_935_MONOMER | -
UDP-N-acetylmuramoyl-L-alanyl-D-glutamate:(L)-meso-2,6-diaminoheptanedioate gamma-ligase (ADP-forming) | H(+) + UDP-N-acetylmuramoyl-L-alanyl-D-gamma-glutamyl-meso-2,6-diaminoheptanedioate(4-) + ADP + phosphate ⇌ ATP + meso-2,6-diaminopimelic acid dizwitterion + UDP-N-acetylmuramoyl-L-alanyl-D-glutamate(4-) | intracellular | 6.3.2.13 | CHAB381_0197 or MetaCyc_GHCX_199_MONOMER | -
LL-2,6-Diaminoheptanedioate 2-epimerase | (2S,6S)-2,6-diaminopimelic acid dizwitterion ⇌ meso-2,6-diaminopimelic acid dizwitterion | intracellular | 5.1.1.7 | CHAB381_0107 or MetaCyc_GHCX_110_MONOMER or MetaCyc_GHCX_497_MONOMER | -
N-Succinyl-LL-2,6-diaminoheptanedioate amidohydrolase | succinate(2-) + (2S,6S)-2,6-diaminopimelic acid dizwitterion ⇌ N-(3-carboxylatopropionyl)-LL-2,6-diaminopimelate(2-) + H2O | intracellular | 3.5.1.18 | CHAB381_0240 or MetaCyc_GHCX_242_MONOMER | -

Genes: CHAB381_0999, MetaCyc_GHCX_1003_MONOMER, CHAB381_1243, MetaCyc_GHCX_1247_MONOMER, CHAB381_0217, MetaCyc_GHCX_219_MONOMER, CHAB381_0931, MetaCyc_GHCX_935_MONOMER, CHAB381_0583, CHAB381_1055, MetaCyc_GHCX_588_MONOMER, CHAB381_1358, CHAB381_1181, CHAB381_0240, MetaCyc_GHCX_242_MONOMER, CHAB381_0107, MetaCyc_GHCX_110_MONOMER, MetaCyc_GHCX_497_MONOMER, CHAB381_1301, MetaCyc_GHCX_1305_MONOMER, CHAB381_0061, MetaCyc_GHCX_62_MONOMER, CHAB381_0197, MetaCyc_GHCX_199_MONOMER